# Cardiolipin Biosynthesis CL(10:0/12:0/15:0/i-17:0) (SMP0176538, PW178230)

Organism: Homo sapiens
Category: Metabolic

## Summary
Cardiolipin (CL) is an important component of the inner mitochondrial membrane where it constitutes about 20% of the total lipid composition. It is essential for the optimal function of numerous enzymes that are involved in mitochondrial energy metabolism (Wikipedia). Cardiolipin biosynthesis occurs mainly in the mitochondria, but there also exists an alternative synthesis route for CDP-diacylglycerol that takes place in the endoplasmic reticulum. This second route may supplement this pathway. All membrane-localized enzymes are coloured dark green in the image. First, dihydroxyacetone phosphate (or glycerone phosphate) from glycolysis is used by the cytosolic enzyme glycerol-3-phosphate dehydrogenase [NAD(+)] to synthesize sn-glycerol 3-phosphate. Second, the mitochondrial outer membrane enzyme glycerol-3-phosphate acyltransferase esterifies an acyl-group to the sn-1 position of sn-glycerol 3-phosphate to form 1-acyl-sn-glycerol 3-phosphate (lysophosphatidic acid or LPA). Third, the enzyme 1-acyl-sn-glycerol-3-phosphate acyltransferase converts LPA into phosphatidic acid (PA or 1,2-diacyl-sn-glycerol 3-phosphate) by esterifying an acyl-group to the sn-2 position of the glycerol backbone. PA is then transferred to the inner mitochondrial membrane to continue cardiolipin synthesis. Fourth, magnesium-dependent phosphatidate cytidylyltransferase catalyzes the conversion of PA into CDP-diacylglycerol. Fifth, CDP-diacylglycerol--glycerol-3-phosphate 3-phosphatidyltransferase synthesizes phosphatidylglycerophosphate (PGP). Sixth, phosphatidylglycerophosphatase and protein-tyrosine phosphatase dephosphorylates PGP to form phosphatidylglycerol (PG). Last, cardiolipin synthase catalyzes the synthesis of cardiolipin by transferring a phosphatidyl group from a second CDP-diacylglycerol to PG. It requires a divalent metal cation cofactor.

## Reactions among these elements
1. Dihydroxyacetone phosphate + NADH => Glycerol 3-phosphate + NAD; catalysed by Glycerol-3-phosphate dehydrogenase [NAD(+)], cytoplasmic (GPD1)
2. Decanoyl-CoA + Glycerol 3-phosphate => Coenzyme A + LysoPA(10:0/0:0); catalysed by Glycerol-3-phosphate acyltransferase (GPAM), glycerol-3-phosphate acyltransferase
3. LysoPA(10:0/0:0) + Lauroyl-CoA => Coenzyme A + PA(10:0/12:0); catalysed by 1-Acyl-sn-glycerol-3-phosphate acyltransferase epsilon

## Proteins
Glycerol-3-phosphate dehydrogenase [NAD(+)], cytoplasmic (GPD1, P21695); 1-Acyl-sn-glycerol-3-phosphate acyltransferase epsilon (AGPAT5, Q9NUQ2); Phosphatidate cytidylyltransferase 2 (CDS2, O95674); CDP-diacylglycerol--glycerol-3-phosphate 3-phosphatidyltransferase, mitochondrial (PGS1, Q32NB8); Phosphatidylglycerophosphatase and protein-tyrosine phosphatase 1 (PTPMT1, Q8WUK0); Cardiolipin synthase (CRLS1, Q9UJA2); Glycerol-3-phosphate acyltransferase

## Genes in the diagram
GPAM

## Metabolites
CDP-DG(10:0/12:0); Coenzyme A; Cytidine monophosphate; Cytidine triphosphate; Decanoyl-CoA; Dihydroxyacetone phosphate; Glycerol 3-phosphate; Hydrogen Ion; Lauroyl-CoA; LysoPA(10:0/0:0); NAD; NADH; PA(10:0/12:0); PG(16:0/16:0); PGP(10:0/12:0); Phosphate; Pyrophosphate; Water

## References
PMID 16678169, PMID 21173190, PMID 22409430, PMID 18238778, PMID 16460752, PMID 24549054, PMID 7772607, PMID 14702039, PMID 17974005